Cardiolipin Biosynthesis CL(20:2(11Z,14Z)/18:0/16:0/16:0) (PW324035)

Organism: Mus musculus
Category: Metabolic
Propagated by homology from PW239912

Summary:
Cardiolipin (CL) is an important component of the inner mitochondrial membrane where it constitutes about 20% of the total lipid composition. It is essential for the optimal function of numerous enzymes that are involved in mitochondrial energy metabolism (Wikipedia). Cardiolipin biosynthesis occurs mainly in the mitochondria, but there also exists an alternative synthesis route for CDP-diacylglycerol that takes place in the endoplasmic reticulum. This second route may supplement this pathway. All membrane-localized enzymes are coloured dark green in the image. First, dihydroxyacetone phosphate (or glycerone phosphate) from glycolysis is used by the cytosolic enzyme glycerol-3-phosphate dehydrogenase [NAD(+)] to synthesize sn-glycerol 3-phosphate. Second, the mitochondrial outer membrane enzyme glycerol-3-phosphate acyltransferase esterifies an acyl-group to the sn-1 position of sn-glycerol 3-phosphate to form 1-acyl-sn-glycerol 3-phosphate (lysophosphatidic acid or LPA). Third, the enzyme 1-acyl-sn-glycerol-3-phosphate acyltransferase converts LPA into phosphatidic acid (PA or 1,2-diacyl-sn-glycerol 3-phosphate) by esterifying an acyl-group to the sn-2 position of the glycerol backbone. PA is then transferred to the inner mitochondrial membrane to continue cardiolipin synthesis. Fourth, magnesium-dependent phosphatidate cytidylyltransferase catalyzes the conversion of PA into CDP-diacylglycerol. Fifth, CDP-diacylglycerol--glycerol-3-phosphate 3-phosphatidyltransferase synthesizes phosphatidylglycerophosphate (PGP). Sixth, phosphatidylglycerophosphatase and protein-tyrosine phosphatase dephosphorylates PGP to form phosphatidylglycerol (PG). Last, cardiolipin synthase catalyzes the synthesis of cardiolipin by transferring a phosphatidyl group from a second CDP-diacylglycerol to PG. It requires a divalent metal cation cofactor.

Proteins:
Glycerol-3-phosphate dehydrogenase [NAD(+)], cytoplasmic (Gpd1, P13707); Glycerol-3-phosphate dehydrogenase [NAD(+)], cytoplasmic (Gpd1, Q5DTS5); 1-Acyl-sn-glycerol-3-phosphate acyltransferase epsilon (Agpat5, Q9D1E8); 1-acyl-sn-glycerol-3-phosphate acyltransferase epsilon (Agpat5, Q8CGN6); Phosphatidate cytidylyltransferase 2 (Cds2, Q99L43); Phosphatidate cytidylyltransferase 2 (Cds2, Q6NSU1); CDP-diacylglycerol--glycerol-3-phosphate 3-phosphatidyltransferase, mitochondrial (Pgs1, Q8BHF7); CDP-diacylglycerol--glycerol-3-phosphate 3-phosphatidyltransferase, mitochondrial (Pgs1, Q8R4R7); Phosphatidylglycerophosphatase and protein-tyrosine phosphatase 1 (Ptpmt1, Q66GT5); Phosphatidylglycerophosphatase and protein-tyrosine phosphatase 1 (Ptpmt1, Q9D622); Glycerol-3-phosphate acyltransferase; Cardiolipin synthase

Genes in the diagram:
Gpam, Crls1

Metabolites:
CDP-DG(16:0/16:0); Coenzyme A; Cytidine monophosphate; Cytidine triphosphate; Dihydroxyacetone phosphate; Eicosadienoyl-CoA; Glycerol 3-phosphate; Hydrogen Ion; LysoPA(20:2(11Z,14Z)/0:0); NAD; NADH; PA(20:2(11Z,14Z)/18:0); PG(16:0/16:0); Phosphate; Pyrophosphate; Stearoyl-CoA; Water

Reactions among these elements:
1. Dihydroxyacetone phosphate + NADH => Glycerol 3-phosphate + NAD; catalysed by Glycerol-3-phosphate dehydrogenase [NAD(+)], cytoplasmic (Gpd1)
2. Eicosadienoyl-CoA + Glycerol 3-phosphate => Coenzyme A + LysoPA(20:2(11Z,14Z)/0:0); catalysed by Glycerol-3-phosphate acyltransferase (Gpam)